# Microbial metabolism in diverse environments - Candidatus Borrelia fainii
KEGG pathway bfai01120
Organism: Candidatus Borrelia fainii (Prokaryotes > Bacteria > Spirochaetota > Borrelia)
The steps and any description are KEGG's general ones. This genome's genes are matched to them by orthology.
Class: Pathway map

Pentose phosphate pathway, oxidative phase, glucose-6P => ribulose-5P (module M00006, complete in this genome)
1. beta-D-Glucose 6-phosphate <=> D-Glucono-1,5-lactone 6-phosphate. beta-D-Glucose 6-phosphate + NADP+ <=> D-Glucono-1,5-lactone 6-phosphate + NADPH + H+ (R02736, EC 1.1.1.363, 1.1.1.49). Catalysed by glucose-6-phosphate 1-dehydrogenase: zwf (BOFE_02360). Alternatively: beta-D-Glucose 6-phosphate + NAD+ <=> D-Glucono-1,5-lactone 6-phosphate + NADH + H+ (R10907, EC 1.1.1.363). Catalysed by glucose-6-phosphate 1-dehydrogenase: zwf.
2. D-Glucono-1,5-lactone 6-phosphate <=> 6-Phospho-D-gluconate. D-Glucono-1,5-lactone 6-phosphate + H2O <=> 6-Phospho-D-gluconate (R02035, EC 3.1.1.31). Catalysed by 6-phosphogluconolactonase: pgl (BOFE_06400).
3. 6-Phospho-D-gluconate <=> D-Ribulose 5-phosphate. 6-Phospho-D-gluconate + NADP+ <=> D-Ribulose 5-phosphate + CO2 + NADPH + H+ (R01528, EC 1.1.1.44). Catalysed by 6-phosphogluconate dehydrogenase: gnd (BOFE_03050). Alternatively: 6-Phospho-D-gluconate + NAD+ <=> D-Ribulose 5-phosphate + CO2 + NADH + H+ (R10221, EC 1.1.1.343). Catalysed by 6-phosphogluconate dehydrogenase: gnd.

Phosphate acetyltransferase-acetate kinase pathway, acetyl-CoA => acetate (module M00579, complete in this genome)
1. Acetyl-CoA <=> Acetyl phosphate. Acetyl-CoA + Orthophosphate <=> CoA + Acetyl phosphate (R00230, EC 2.3.1.8). Catalysed by phosphate acetyltransferase: pta (BOFE_02800).
2. Acetyl phosphate <=> Acetate. ATP + Acetate <=> ADP + Acetyl phosphate (R00315, EC 2.7.2.1). Catalysed by acetate kinase: ackA (BOFE_02490).

Pentose phosphate pathway (Pentose phosphate cycle) (module M00004, partly present)
1. beta-D-Glucose 6-phosphate <=> D-Glucono-1,5-lactone 6-phosphate. Reaction R02736 (zwf), as in step 1 of module M00006. Alternatively: Reaction R10907 (zwf), as in step 1 of module M00006.
2. D-Glucono-1,5-lactone 6-phosphate <=> 6-Phospho-D-gluconate. Reaction R02035 (pgl), as in step 2 of module M00006.
3. 6-Phospho-D-gluconate <=> D-Ribulose 5-phosphate. Reaction R01528 (gnd), as in step 3 of module M00006. Alternatively: Reaction R10221 (gnd), as in step 3 of module M00006.
4. D-Ribulose 5-phosphate <=> D-Xylulose 5-phosphate. Reaction R01529. No gene is listed for this step.
5. From the product of step 3: D-Ribulose 5-phosphate <=> D-Ribose 5-phosphate. D-Ribose 5-phosphate <=> D-Ribulose 5-phosphate (R01056, EC 5.3.1.6). Catalysed by ribose 5-phosphate isomerase A: rpiA (BOFE_02160).
6. D-Ribose 5-phosphate + D-Xylulose 5-phosphate <=> Sedoheptulose 7-phosphate + D-Glyceraldehyde 3-phosphate. Reaction R01641. No gene is listed for this step.
7. Sedoheptulose 7-phosphate + D-Glyceraldehyde 3-phosphate <=> D-Erythrose 4-phosphate + D-Fructose 6-phosphate. Reaction R08575. No gene is listed for this step.
8. D-Erythrose 4-phosphate + D-Xylulose 5-phosphate <=> D-Fructose 6-phosphate + D-Glyceraldehyde 3-phosphate. Reaction R01067. No gene is listed for this step.
9. D-Fructose 6-phosphate <=> alpha-D-Glucose 6-phosphate. alpha-D-Glucose 6-phosphate <=> D-Fructose 6-phosphate (R13199, EC 5.3.1.9). Catalysed by glucose-6-phosphate isomerase: pgi (BOFE_01440).
10. alpha-D-Glucose 6-phosphate <=> beta-D-Glucose 6-phosphate (R02739, EC 5.3.1.9). Catalysed by glucose-6-phosphate isomerase: pgi.

Formaldehyde assimilation, ribulose monophosphate pathway (module M00345, partly present)
1. D-Ribulose 5-phosphate + Formaldehyde <=> D-arabino-Hex-3-ulose 6-phosphate. Reaction R05338. No gene is listed for this step.
2. D-arabino-Hex-3-ulose 6-phosphate <=> D-Fructose 6-phosphate. Reaction R05339. No gene is listed for this step.
3. D-Fructose 6-phosphate <=> D-Fructose 1,6-bisphosphate. ATP + D-Fructose 6-phosphate <=> ADP + D-Fructose 1,6-bisphosphate (R00756, EC 2.7.1.11). Catalysed by 6-phosphofructokinase 1: pfkA (BOFE_01470).
4. D-Fructose 1,6-bisphosphate <=> D-Glyceraldehyde 3-phosphate. D-Fructose 1,6-bisphosphate <=> Glycerone phosphate + D-Glyceraldehyde 3-phosphate (R01068, EC 4.1.2.13). Catalysed by fructose-bisphosphate aldolase, class II: fba (BOFE_04200).

Further reactions
- Acetoacetyl-CoA <=> Acetyl-CoA. 2 Acetyl-CoA <=> CoA + Acetoacetyl-CoA (R00238, EC 2.3.1.9). Catalysed by acetyl-CoA C-acetyltransferase: BOFE_07470.
- 3-Phospho-D-glycerate <=> 3-Phospho-D-glyceroyl phosphate. ATP + 3-Phospho-D-glycerate <=> ADP + 3-Phospho-D-glyceroyl phosphate (R01512, EC 2.7.2.3). Catalysed by phosphoglycerate kinase: pgk (BOFE_07980).
- 3-Phospho-D-glyceroyl phosphate <=> D-Glyceraldehyde 3-phosphate. D-Glyceraldehyde 3-phosphate + Orthophosphate + NAD+ <=> 3-Phospho-D-glyceroyl phosphate + NADH + H+ (R01061, EC 1.2.1.12). Catalysed by glyceraldehyde 3-phosphate dehydrogenase (phosphorylating): gap (BOFE_07970).
- D-Glyceraldehyde 3-phosphate <=> Glycerone phosphate (R01015, EC 5.3.1.1). Catalysed by triosephosphate isomerase (TIM): tpiA (BOFE_07990).
- D-Erythrose 4-phosphate + Glycerone phosphate <=> Sedoheptulose 1,7-bisphosphate. Sedoheptulose 1,7-bisphosphate <=> Glycerone phosphate + D-Erythrose 4-phosphate (R01829, EC 4.1.2.13). Catalysed by fructose-bisphosphate aldolase, class II: fba.
- Glycine <=> L-Serine. 5,10-Methylenetetrahydrofolate + Glycine + H2O <=> Tetrahydrofolate + L-Serine (R00945, EC 2.1.2.1). Catalysed by glycine hydroxymethyltransferase: glyA (BOFE_02680).
- 2-Phospho-D-glycerate <=> Phosphoenolpyruvate. 2-Phospho-D-glycerate <=> Phosphoenolpyruvate + H2O (R00658, EC 4.2.1.11). Catalysed by enolase 1/2/3: eno (BOFE_05240).
- 10-Formyltetrahydrofolate <=> 5,10-Methenyltetrahydrofolate. 5,10-Methenyltetrahydrofolate + H2O <=> 10-Formyltetrahydrofolate + H+ (R01655, EC 3.5.4.9). Catalysed by methylenetetrahydrofolate dehydrogenase (NADP+) / methenyltetrahydrofolate cyclohydrolase: folD (BOFE_08250).
- 5,10-Methenyltetrahydrofolate <=> 5,10-Methylenetetrahydrofolate. 5,10-Methylenetetrahydrofolate + NADP+ <=> 5,10-Methenyltetrahydrofolate + NADPH (R01220, EC 1.5.1.5). Catalysed by methylenetetrahydrofolate dehydrogenase (NADP+) / methenyltetrahydrofolate cyclohydrolase: folD.
- Pyruvate <=> Phosphoenolpyruvate. ATP + Pyruvate <=> ADP + Phosphoenolpyruvate (R00200, EC 2.7.1.40). Catalysed by pyruvate kinase: pyk (BOFE_05130).
- L-Glutamate <=> L-Glutamyl-tRNA(Glu). tRNA(Glu) + L-Glutamate + ATP <=> L-Glutamyl-tRNA(Glu) + Diphosphate + AMP (R05578, EC 6.1.1.17). Catalysed by glutamyl-tRNA synthetase: gltX (BOFE_04910).
- D-Fructose 6-phosphate <=> D-Fructose 1,6-bisphosphate. Diphosphate + D-Fructose 6-phosphate <=> Orthophosphate + D-Fructose 1,6-bisphosphate (R00764, EC 2.7.1.90). Catalysed by diphosphate-dependent phosphofructokinase: pfp (BOFE_08310).
- D-Ribose 5-phosphate <=> 5-Phospho-alpha-D-ribose 1-diphosphate. ATP + D-Ribose 5-phosphate <=> AMP + 5-Phospho-alpha-D-ribose 1-diphosphate (R01049, EC 2.7.6.1). Catalysed by ribose-phosphate pyrophosphokinase: BOFE_03220.
- L-Serine <=> 5,10-Methylenetetrahydromethanopterin. L-Serine + 5,6,7,8-Tetrahydromethanopterin <=> 5,10-Methylenetetrahydromethanopterin + Glycine + H2O (R09099, EC 2.1.2.1). Catalysed by glycine hydroxymethyltransferase: glyA.
- 2-Phospho-D-glycerate <=> 3-Phospho-D-glycerate (R01518, EC 5.4.2.11). Catalysed by 2,3-bisphosphoglycerate-dependent phosphoglycerate mutase: gpmA (BOFE_02150).
- alpha-D-Glucose 6-phosphate <=> beta-D-Fructose 6-phosphate (R02740, EC 5.3.1.9). Catalysed by glucose-6-phosphate isomerase: pgi.
- 3'-Phosphoadenylyl sulfate <=> Adenylyl sulfate. 3'-Phosphoadenylyl sulfate + H2O <=> Adenylyl sulfate + Orthophosphate (R00508, EC 3.1.3.7). Catalysed by bifunctional oligoribonuclease and PAP phosphatase NrnA: BOFE_02520.
- Hydrogen sulfide <=> Sulfur. Hydrogen sulfide + NAD+ <=> Sulfur + NADH + H+ (R10419, EC 1.8.1.18). Catalysed by CoA-dependent NAD(P)H sulfur oxidoreductase: cdr (BOFE_01460).
- Hydrogen sulfide <=> Sulfur. Hydrogen sulfide + NADP+ <=> Sulfur + NADPH + H+ (R10438, EC 1.8.1.18). Catalysed by CoA-dependent NAD(P)H sulfur oxidoreductase: cdr.
- Carbamoyl phosphate <=> Ammonia + CO2. ATP + Ammonia + HCO3- <=> ADP + Carbamoyl phosphate + H2O (R00150, EC 2.7.2.2). Catalysed by carbamate kinase: yqeA (BOFE_00110).
- D-Glucose 1-phosphate <=> UDP-glucose. UTP + D-Glucose 1-phosphate <=> Diphosphate + UDP-glucose (R00289, EC 2.7.7.9). Catalysed by UTP--glucose-1-phosphate uridylyltransferase: galU (BOFE_06550), BOFE_09500, BOFE_10160.
- D-Fructose 1-phosphate <=> Glycerone phosphate. D-Fructose 1-phosphate <=> Glycerone phosphate + D-Glyceraldehyde (R02568, EC 4.1.2.13). Catalysed by fructose-bisphosphate aldolase, class II: fba.
- D-Glucose 1-phosphate <=> alpha-D-Glucose 6-phosphate (R00959, EC 5.4.2.2). Catalysed by phosphoglucomutase: BOFE_00060, BOFE_08470, BOFE_08580.
- Benzoyl phosphate <=> Benzoate. Benzoyl phosphate + H2O <=> Benzoate + Orthophosphate (R01421, EC 3.6.1.7). Catalysed by acylphosphatase: acyP (BOFE_10310).
- (S)-Lactate <=> Pyruvate. (S)-Lactate + NAD+ <=> Pyruvate + NADH + H+ (R00703, EC 1.1.1.27). Catalysed by L-lactate dehydrogenase: ldh (BOFE_07690).
- N-Succinyl-LL-2,6-diaminoheptanedioate <=> LL-2,6-Diaminoheptanedioate. N-Succinyl-LL-2,6-diaminoheptanedioate + H2O <=> Succinate + LL-2,6-Diaminoheptanedioate (R02734, EC 3.5.1.18). Catalysed by succinyl-diaminopimelate desuccinylase: BOFE_02960.
- D-Fructose <=> D-Fructose 1-phosphate. Protein N(pi)-phospho-L-histidine + D-Fructose <=> Protein histidine + D-Fructose 1-phosphate (R03232, EC 2.7.1.202). Catalysed by fructose PTS system EIIBC or EIIC component: BOFE_02420, BOFE_04560.

Modules complete in this genome
- Pentose phosphate pathway, oxidative phase, glucose-6P => ribulose-5P (M00006)
- Phosphate acetyltransferase-acetate kinase pathway, acetyl-CoA => acetate (M00579)
- Sulfur reduction, sulfur => sulfide (M00986)
